AGORA2 Bacillus cereus Rock4 2: Purine catabolism
Organism: Bacillus cereus Rock4 2
14 reactions and 29 genes.

1. 5aizc decarboxylase (5AIZCDC), EC 4.1.1.21
   5-amino-1-(5-phospho-D-ribosyl)imidazole-4-carboxylate + H+ → 5-amino-1-(5-phospho-D-ribosyl)imidazole + CO2  (cytosol)
   Genes: (BCERE0023_RS01705 and BCERE0023_RS01710) or BCERE0023_RS01710 or BCERE0023_RS01705

2. 5-Hydroxyisourate amidohydrolase (5HISAH)
   5-Hydroxyisourate + H2O ⇌ 5-Hydroxy-2-oxo-4-ureido-2,5-dihydro-1H-imidazole-5-carboxylate + H+  (cytosol)
   Genes: WP_001108367.1 or BCERE0023_RS18915

3. adenosine hydrolase (ADNUC), EC 3.2.2.8
   Adenosine + H2O → Adenine + D-ribose  (cytosol)
   Genes: BCERE0023_RS11245 or WP_001125050.1 or BCERE0023_RS17075 or BCERE0023_RS13750 or WP_001223680.1 or BCERE0023_RS12700 or BCERE0023_RS25045

4. Purine-Nucleoside Phosphorylase (Deoxyadenosine) (PUNP2), EC 2.4.2.1
   2-deoxyadenosine + phosphate ⇌ 2-Deoxy-D-ribose 1-phosphate + Adenine  (cytosol)
   Genes: (BCERE0023_RS20005 or BCERE0023_RS24220 or BCERE0023_RS07170) or (WP_000110707.1 or WP_001078446.1)

5. Purine-Nucleoside Phosphorylase (Deoxyguanosine) (PUNP4), EC 2.4.2.1, 2.4.2.4
   Deoxyguanosine + phosphate ⇌ 2-Deoxy-D-ribose 1-phosphate + Guanine  (cytosol)
   Genes: (BCERE0023_RS24220 or BCERE0023_RS20005 or BCERE0023_RS07170) or (WP_000110707.1 or WP_001078446.1)

6. Purine-Nucleoside Phosphorylase (Deoxyinosine) (PUNP6), EC 2.4.2.1, 2.4.2.4
   Deoxyinosine + phosphate ⇌ 2-Deoxy-D-ribose 1-phosphate + Hypoxanthine  (cytosol)
   Genes: (BCERE0023_RS24220 or BCERE0023_RS20005 or BCERE0023_RS07170) or (WP_001078446.1 or WP_000110707.1)

7. Purine-Nucleoside Phosphorylase (Inosine) (PUNP5), EC 2.4.2.1, 2.4.2.15
   Inosine + phosphate ⇌ Hypoxanthine + alpha-D-Ribose 1-phosphate  (cytosol)
   Genes: (BCERE0023_RS24220 or BCERE0023_RS20005 or BCERE0023_RS07170) or (WP_000110707.1 or WP_001078446.1) or WP_001092230.1

8. Purine nucleoside:orthophosphate ribosyltransferase (PNSDOPRT)
   Nebularine + phosphate ⇌ Purine + alpha-D-Ribose 1-phosphate  (cytosol)
   Genes: WP_000110707.1 or WP_001078446.1

9. Purine-Nucleoside Phosphorylase (Guanosine) (PUNP3), EC 2.4.2.1, 2.4.2.15
   Guanosine + phosphate ⇌ Guanine + alpha-D-Ribose 1-phosphate  (cytosol)
   Genes: (BCERE0023_RS24220 or BCERE0023_RS20005 or BCERE0023_RS07170) or (WP_000110707.1 or WP_001078446.1) or WP_001092230.1

10. Urate-3-ribonucleoside:orthophosphate D-ribosyltransferase (URNRT)
   phosphate + Urate-3-ribonucleoside ⇌ alpha-D-Ribose 1-phosphate + Urate  (cytosol)
   Genes: WP_001243073.1 or WP_001983022.1 or BCERE0023_RS08940 or BCERE0023_RS20010

11. Allantoate amidinohydrolase (ALLTAH), EC 3.5.3.4
   allantoate + H2O ⇌ (-)-Ureidoglycolate + Urea  (cytosol)
   Genes: WP_000399828.1

12. 5-Nucleotidase (IMP) (NTD11), EC 3.1.3.5, 3.1.3.99
   H2O + IMP → Inosine + phosphate  (cytosol)
   Genes: BCERE0023_RS14895 or BCERE0023_RS19935

13. xanthine phosphoribosyltransferase (XPPT), EC 2.4.2.22, 2.4.2.8
   5-Phospho-alpha-D-ribose 1-diphosphate + Xanthine → Diphosphate + Xanthosine 5-phosphate  (cytosol)
   Genes: (BCERE0023_RS00340 or BCERE0023_RS23705) or (BCERE0023_RS07685 or WP_000866496.1)

14. Xanthine:Oxygen Oxidoreductase (r0504), EC 1.17.3.2
   H2O + O2 + Xanthine → Hydrogen peroxide + Urate  (cytosol)
   Genes: WP_000940075.1